# Fatty acid biosynthesis - Streptococcus agalactiae ILRI112
KEGG pathway sagr00061
Organism: Streptococcus agalactiae ILRI112 (Prokaryotes > Bacteria > Bacilli > Streptococcus)
Derived from the reference map by orthology, which does not show that the pathway is active here.
Class: Metabolism > Lipid metabolism

[Fatty acid biosynthesis, elongation (module M00083, complete in this genome)]
1) Acetyl-[acyl-carrier protein] + Malonyl-[acyl-carrier protein] => Acetoacetyl-[acp]. Acetyl-[acyl-carrier protein] + Malonyl-[acyl-carrier protein] <=> Acetoacetyl-[acp] + CO2 + Acyl-carrier protein (R04355, EC 2.3.1.179). Catalysed by 3-oxoacyl-[acyl-carrier-protein] synthase II: SAIL_4280.
2) Acetoacetyl-[acp] <=> (3R)-3-Hydroxybutanoyl-[acyl-carrier protein]. (3R)-3-Hydroxybutanoyl-[acyl-carrier protein] + NADP+ <=> Acetoacetyl-[acp] + NADPH + H+ (R04533, EC 1.1.1.100). Catalysed by 3-oxoacyl-[acyl-carrier protein] reductase: SAIL_16020, SAIL_4270.
3) (3R)-3-Hydroxybutanoyl-[acyl-carrier protein] <=> But-2-enoyl-[acyl-carrier protein]. (3R)-3-Hydroxybutanoyl-[acyl-carrier protein] <=> But-2-enoyl-[acyl-carrier protein] + H2O (R04428, EC 4.2.1.59). Catalysed by 3-hydroxyacyl-[acyl-carrier-protein] dehydratase: SAIL_4300, SAIL_8130.
4) But-2-enoyl-[acyl-carrier protein] <=> Butyryl-[acp]. Butyryl-[acp] + NAD+ <=> But-2-enoyl-[acyl-carrier protein] + NADH + H+ (R04429, EC 1.3.1.9). Catalysed by enoyl-[acyl-carrier protein] reductase II: SAIL_4250.
5) Butyryl-[acp] + Malonyl-[acyl-carrier protein] => 3-Oxohexanoyl-[acp]. Butyryl-[acp] + Malonyl-[acyl-carrier protein] <=> 3-Oxohexanoyl-[acp] + CO2 + Acyl-carrier protein (R04952, EC 2.3.1.179). Catalysed by 3-oxoacyl-[acyl-carrier-protein] synthase II: SAIL_4280.
6) 3-Oxohexanoyl-[acp] <=> (3R)-3-Hydroxyhexanoyl-[acyl-carrier protein]. (3R)-3-Hydroxyhexanoyl-[acyl-carrier protein] + NADP+ <=> 3-Oxohexanoyl-[acp] + NADPH + H+ (R04953, EC 1.1.1.100). Catalysed by 3-oxoacyl-[acyl-carrier protein] reductase: SAIL_16020, SAIL_4270.
7) (3R)-3-Hydroxyhexanoyl-[acyl-carrier protein] <=> trans-Hex-2-enoyl-[acp]. (3R)-3-Hydroxyhexanoyl-[acyl-carrier protein] <=> trans-Hex-2-enoyl-[acp] + H2O (R04954, EC 4.2.1.59). Catalysed by 3-hydroxyacyl-[acyl-carrier-protein] dehydratase: SAIL_4300, SAIL_8130.
8) trans-Hex-2-enoyl-[acp] <=> Hexanoyl-[acp]. Hexanoyl-[acp] + NAD+ <=> trans-Hex-2-enoyl-[acp] + NADH + H+ (R04955, EC 1.3.1.9). Catalysed by enoyl-[acyl-carrier protein] reductase II: SAIL_4250.
9) Hexanoyl-[acp] + Malonyl-[acyl-carrier protein] => 3-Oxooctanoyl-[acp]. Hexanoyl-[acp] + Malonyl-[acyl-carrier protein] <=> 3-Oxooctanoyl-[acp] + CO2 + Acyl-carrier protein (R04957, EC 2.3.1.179). Catalysed by 3-oxoacyl-[acyl-carrier-protein] synthase II: SAIL_4280.
10) 3-Oxooctanoyl-[acp] <=> (3R)-3-Hydroxyoctanoyl-[acyl-carrier protein]. (3R)-3-Hydroxyoctanoyl-[acyl-carrier protein] + NADP+ <=> 3-Oxooctanoyl-[acp] + NADPH + H+ (R04536, EC 1.1.1.100). Catalysed by 3-oxoacyl-[acyl-carrier protein] reductase: SAIL_16020, SAIL_4270.
11) (3R)-3-Hydroxyoctanoyl-[acyl-carrier protein] <=> trans-Oct-2-enoyl-[acp]. (3R)-3-Hydroxyoctanoyl-[acyl-carrier protein] <=> trans-Oct-2-enoyl-[acp] + H2O (R04537, EC 4.2.1.59). Catalysed by 3-hydroxyacyl-[acyl-carrier-protein] dehydratase: SAIL_4300, SAIL_8130.
12) trans-Oct-2-enoyl-[acp] <=> Octanoyl-[acp]. Octanoyl-[acp] + NAD+ <=> trans-Oct-2-enoyl-[acp] + NADH + H+ (R04958, EC 1.3.1.9). Catalysed by enoyl-[acyl-carrier protein] reductase II: SAIL_4250.
13) Octanoyl-[acp] + Malonyl-[acyl-carrier protein] => 3-Oxodecanoyl-[acp]. Octanoyl-[acp] + Malonyl-[acyl-carrier protein] <=> 3-Oxodecanoyl-[acp] + CO2 + Acyl-carrier protein (R04960, EC 2.3.1.179). Catalysed by 3-oxoacyl-[acyl-carrier-protein] synthase II: SAIL_4280.
14) 3-Oxodecanoyl-[acp] <=> (3R)-3-Hydroxydecanoyl-[acyl-carrier protein]. (3R)-3-Hydroxydecanoyl-[acyl-carrier protein] + NADP+ <=> 3-Oxodecanoyl-[acp] + NADPH (R04534, EC 1.1.1.100). Catalysed by 3-oxoacyl-[acyl-carrier protein] reductase: SAIL_16020, SAIL_4270.
15) (3R)-3-Hydroxydecanoyl-[acyl-carrier protein] <=> trans-Dec-2-enoyl-[acp]. (3R)-3-Hydroxydecanoyl-[acyl-carrier protein] <=> trans-Dec-2-enoyl-[acp] + H2O (R04535, EC 4.2.1.59). Catalysed by 3-hydroxyacyl-[acyl-carrier-protein] dehydratase: SAIL_4300, SAIL_8130.
16) trans-Dec-2-enoyl-[acp] <=> Decanoyl-[acp]. Decanoyl-[acp] + NAD+ <=> trans-Dec-2-enoyl-[acp] + NADH + H+ (R04961, EC 1.3.1.9). Catalysed by enoyl-[acyl-carrier protein] reductase II: SAIL_4250.
17) Decanoyl-[acp] + Malonyl-[acyl-carrier protein] => 3-Oxododecanoyl-[acp]. Decanoyl-[acp] + Malonyl-[acyl-carrier protein] <=> 3-Oxododecanoyl-[acp] + CO2 + Acyl-carrier protein (R04963, EC 2.3.1.179). Catalysed by 3-oxoacyl-[acyl-carrier-protein] synthase II: SAIL_4280.
18) 3-Oxododecanoyl-[acp] <=> (3R)-3-Hydroxydodecanoyl-[acyl-carrier protein]. (3R)-3-Hydroxydodecanoyl-[acyl-carrier protein] + NADP+ <=> 3-Oxododecanoyl-[acp] + NADPH + H+ (R04964, EC 1.1.1.100). Catalysed by 3-oxoacyl-[acyl-carrier protein] reductase: SAIL_16020, SAIL_4270.
19) (3R)-3-Hydroxydodecanoyl-[acyl-carrier protein] <=> trans-Dodec-2-enoyl-[acp]. (3R)-3-Hydroxydodecanoyl-[acyl-carrier protein] <=> trans-Dodec-2-enoyl-[acp] + H2O (R04965, EC 4.2.1.59). Catalysed by 3-hydroxyacyl-[acyl-carrier-protein] dehydratase: SAIL_4300, SAIL_8130.
20) trans-Dodec-2-enoyl-[acp] <=> Dodecanoyl-[acyl-carrier protein]. Dodecanoyl-[acyl-carrier protein] + NAD+ <=> trans-Dodec-2-enoyl-[acp] + NADH + H+ (R04724, EC 1.3.1.9). Catalysed by enoyl-[acyl-carrier protein] reductase II: SAIL_4250.
21) Dodecanoyl-[acyl-carrier protein] + Malonyl-[acyl-carrier protein] => 3-Oxotetradecanoyl-[acp]. Dodecanoyl-[acyl-carrier protein] + Malonyl-[acyl-carrier protein] <=> 3-Oxotetradecanoyl-[acp] + CO2 + Acyl-carrier protein (R04726, EC 2.3.1.179). Catalysed by 3-oxoacyl-[acyl-carrier-protein] synthase II: SAIL_4280.
22) 3-Oxotetradecanoyl-[acp] <=> (3R)-3-Hydroxytetradecanoyl-[acyl-carrier protein]. (3R)-3-Hydroxytetradecanoyl-[acyl-carrier protein] + NADP+ <=> 3-Oxotetradecanoyl-[acp] + NADPH + H+ (R04566, EC 1.1.1.100). Catalysed by 3-oxoacyl-[acyl-carrier protein] reductase: SAIL_16020, SAIL_4270.
23) (3R)-3-Hydroxytetradecanoyl-[acyl-carrier protein] <=> trans-Tetradec-2-enoyl-[acp]. (3R)-3-Hydroxytetradecanoyl-[acyl-carrier protein] <=> trans-Tetradec-2-enoyl-[acp] + H2O (R04568, EC 4.2.1.59). Catalysed by 3-hydroxyacyl-[acyl-carrier-protein] dehydratase: SAIL_4300, SAIL_8130.
24) trans-Tetradec-2-enoyl-[acp] <=> Tetradecanoyl-[acp]. Tetradecanoyl-[acp] + NAD+ <=> trans-Tetradec-2-enoyl-[acp] + NADH + H+ (R04966, EC 1.3.1.9). Catalysed by enoyl-[acyl-carrier protein] reductase II: SAIL_4250.
25) Tetradecanoyl-[acp] + Malonyl-[acyl-carrier protein] => 3-Oxohexadecanoyl-[acp]. Tetradecanoyl-[acp] + Malonyl-[acyl-carrier protein] <=> 3-Oxohexadecanoyl-[acp] + CO2 + Acyl-carrier protein (R04968, EC 2.3.1.179). Catalysed by 3-oxoacyl-[acyl-carrier-protein] synthase II: SAIL_4280.
26) 3-Oxohexadecanoyl-[acp] <=> (3R)-3-Hydroxypalmitoyl-[acyl-carrier protein]. (3R)-3-Hydroxypalmitoyl-[acyl-carrier protein] + NADP+ <=> 3-Oxohexadecanoyl-[acp] + NADPH + H+ (R04543, EC 1.1.1.100). Catalysed by 3-oxoacyl-[acyl-carrier protein] reductase: SAIL_16020, SAIL_4270.
27) (3R)-3-Hydroxypalmitoyl-[acyl-carrier protein] <=> trans-Hexadec-2-enoyl-[acp]. (3R)-3-Hydroxypalmitoyl-[acyl-carrier protein] <=> trans-Hexadec-2-enoyl-[acp] + H2O (R04544, EC 4.2.1.59). Catalysed by 3-hydroxyacyl-[acyl-carrier-protein] dehydratase: SAIL_4300, SAIL_8130.
28) trans-Hexadec-2-enoyl-[acp] <=> Hexadecanoyl-[acp]. Hexadecanoyl-[acp] + NAD+ <=> trans-Hexadec-2-enoyl-[acp] + NADH + H+ (R04969, EC 1.3.1.9). Catalysed by enoyl-[acyl-carrier protein] reductase II: SAIL_4250.

[Fatty acid biosynthesis, initiation (module M00082, complete in this genome)]
1) Acetyl-CoA <=> Malonyl-CoA. ATP + Acetyl-CoA + HCO3- <=> ADP + Orthophosphate + Malonyl-CoA (R00742, EC 6.4.1.2). Catalysed by acetyl-CoA carboxylase, biotin carboxylase subunit: SAIL_4310; acetyl-CoA carboxylase carboxyl transferase subunit alpha: SAIL_4330; acetyl-CoA carboxylase carboxyl transferase subunit beta: SAIL_4320; acetyl-CoA carboxylase biotin carboxyl carrier protein: SAIL_4290.
2) Malonyl-CoA => Malonyl-[acyl-carrier protein]. Malonyl-CoA + Acyl-carrier protein <=> CoA + Malonyl-[acyl-carrier protein] (R01626, EC 2.3.1.39). Catalysed by [acyl-carrier-protein] S-malonyltransferase: SAIL_4260.
3) From the substrate of step 1: Acetyl-CoA => Acetyl-[acyl-carrier protein]. Reaction R01624. No gene is listed for this step.
4) Acetyl-[acyl-carrier protein] + Malonyl-[acyl-carrier protein] => Acetoacetyl-[acp]. Reaction R04355 (SAIL_4280), as in step 1 of module M00083.
- Alternative to steps 3-4: Acetyl-CoA + Malonyl-[acyl-carrier protein] => Acetoacetyl-[acp]. Acetyl-CoA + Malonyl-[acyl-carrier protein] <=> Acetoacetyl-[acp] + CoA + CO2 (R10707, EC 2.3.1.180). Catalysed by 3-oxoacyl-[acyl-carrier-protein] synthase III: SAIL_4230.

[Further reactions]
- Acyl-[acyl-carrier protein] + Malonyl-[acyl-carrier protein] => 3-Oxoacyl-[acyl-carrier protein]. Acyl-[acyl-carrier protein] + Malonyl-[acyl-carrier protein] <=> 3-Oxoacyl-[acyl-carrier protein] + CO2 + Acyl-carrier protein (R02768, EC 2.3.1.179). Catalysed by 3-oxoacyl-[acyl-carrier-protein] synthase II: SAIL_4280.
- 3-Oxoacyl-[acyl-carrier protein] <=> (3R)-3-Hydroxyacyl-[acyl-carrier protein]. (3R)-3-Hydroxyacyl-[acyl-carrier protein] + NADP+ <=> 3-Oxoacyl-[acyl-carrier protein] + NADPH + H+ (R02767, EC 1.1.1.100). Catalysed by 3-oxoacyl-[acyl-carrier protein] reductase: SAIL_16020, SAIL_4270.
- (3R)-3-Hydroxyacyl-[acyl-carrier protein] <=> trans-2,3-Dehydroacyl-[acyl-carrier protein]. (3R)-3-Hydroxyacyl-[acyl-carrier protein] <=> trans-2,3-Dehydroacyl-[acyl-carrier protein] + H2O (R10208, EC 4.2.1.59). Catalysed by 3-hydroxyacyl-[acyl-carrier-protein] dehydratase: SAIL_4300, SAIL_8130.
- trans-2,3-Dehydroacyl-[acyl-carrier protein] <=> Acyl-[acyl-carrier protein]. Acyl-[acyl-carrier protein] + NAD+ <=> trans-2,3-Dehydroacyl-[acyl-carrier protein] + NADH + H+ (R01403, EC 1.3.1.9). Catalysed by enoyl-[acyl-carrier protein] reductase II: SAIL_4250.
- Hexadecanoyl-[acp] + Malonyl-[acyl-carrier protein] => 3-Oxostearoyl-[acp]. Hexadecanoyl-[acp] + Malonyl-[acyl-carrier protein] <=> 3-Oxostearoyl-[acp] + Acyl-carrier protein + CO2 (R07762, EC 2.3.1.179). Catalysed by 3-oxoacyl-[acyl-carrier-protein] synthase II: SAIL_4280.
- 3-Oxostearoyl-[acp] <=> (3R)-3-Hydroxyoctadecanoyl-[acyl-carrier protein]. 3-Oxostearoyl-[acp] + NADPH + H+ <=> (3R)-3-Hydroxyoctadecanoyl-[acyl-carrier protein] + NADP+ (R07763, EC 1.1.1.100). Catalysed by 3-oxoacyl-[acyl-carrier protein] reductase: SAIL_16020, SAIL_4270.
- (3R)-3-Hydroxyoctadecanoyl-[acyl-carrier protein] <=> (2E)-Octadecenoyl-[acp]. (3R)-3-Hydroxyoctadecanoyl-[acyl-carrier protein] <=> (2E)-Octadecenoyl-[acp] + H2O (R07764, EC 2.3.1.-, 4.2.1.-). Catalysed by 3-hydroxyacyl-[acyl-carrier-protein] dehydratase: SAIL_4300, SAIL_8130.
- (2E)-Octadecenoyl-[acp] <=> Octadecanoyl-[acyl-carrier protein]. (2E)-Octadecenoyl-[acp] + NADH + H+ <=> Octadecanoyl-[acyl-carrier protein] + NAD+ (R07765, EC 1.3.1.9). Catalysed by enoyl-[acyl-carrier protein] reductase II: SAIL_4250.
- trans-Dec-2-enoyl-[acp] <=> cis-Dec-3-enoyl-[acp] (R07639, EC 5.3.3.14). Catalysed by trans-2-decenoyl-[acyl-carrier protein] isomerase: SAIL_4210.

[Other genes on the map]
- SAIL_4240: Acyl carrier protein [K02078]
- SAIL_580: Acyl carrier protein [K02078]
- SAIL_8120: Acyl carrier protein, paralog [K02078]

[Modules complete in this genome]
- Fatty acid biosynthesis, initiation (M00082)
- Fatty acid biosynthesis, elongation (M00083)
